One subsystem of AGORA2 Staphylococcus aureus M0673, a genome-scale metabolic model of Staphylococcus aureus M0673, version 2.01: 183 reactions and 112 genes.

1. Demand for ATP, Cytosolic
   ATP + Water -> ADP + proton + hydrogenphosphate  (cytosol)

2. DNA replication
   -> DNA replication  (cytosol)
   Genes: B460_RS09585 and B460_RS13350 and B460_RS12005 and B460_RS10295 and B460_RS10970 and B460_RS11915 and B460_RS17350 and B460_RS09775 and B460_RS06075 and unknown gene and B460_RS09690 and B460_RS13345 and (B460_RS14215 or B460_RS07895 or B460_RS05620) and B460_RS06040 and unknown gene and B460_RS10300 and B460_RS11415 and B460_RS11295 and B460_RS10965 and B460_RS17375 and B460_RS17355 and B460_RS10865 and B460_RS17370

3. Protein biosynthesis
   -> Protein biosynthesis  (cytosol)
   Genes: (B460_RS15010 or B460_RS10210) and B460_RS05625 and B460_RS15070 and B460_RS15045 and B460_RS14950 and B460_RS11705 and unknown gene and B460_RS14940 and B460_RS12145 and (B460_RS0102970 or B460_RS06240) and B460_RS06420 and B460_RS14955 and B460_RS15060 and B460_RS13320 and B460_RS11360 and B460_RS06105 and B460_RS06410 and B460_RS15000 and B460_RS14980 and B460_RS14995 and B460_RS15015 and B460_RS14960 and B460_RS14910 and B460_RS06415 and B460_RS11410 and B460_RS15025 and B460_RS15055 and B460_RS06370 and B460_RS15080 and B460_RS11575 and B460_RS14330 and B460_RS09600 and B460_RS09640 and B460_RS15065 and B460_RS11630 and B460_RS06445 and B460_RS14985 and B460_RS15035 and B460_RS15005 and B460_RS15050 and B460_RS06750 and (B460_RS11240 or B460_RS17730 or B460_RS10205) and B460_RS15020 and B460_RS09710 and B460_RS17420 and B460_RS15030 and B460_RS11715 and B460_RS10775 and unknown gene and B460_RS05615 and B460_RS09205 and B460_RS11820 and B460_RS14990 and B460_RS09725 and B460_RS17390 and B460_RS13325 and B460_RS06360 and B460_RS11890 and B460_RS06450 and B460_RS11910 and B460_RS09890 and B460_RS17345 and unknown gene and B460_RS11635 and B460_RS09155 and B460_RS11895 and B460_RS12290 and B460_RS12085 and B460_RS09490 and B460_RS09805 and B460_RS13330 and B460_RS06200 and B460_RS09210 and B460_RS15040 and B460_RS14915 and B460_RS08440 and B460_RS15075

4. RNA transcription
   -> RNA transcription  (cytosol)
   Genes: B460_RS09855 and unknown gene and B460_RS09685 and B460_RS11290 and B460_RS06430 and B460_RS17445 and B460_RS06435 and B460_RS10790 and B460_RS17340 and unknown gene and B460_RS17450 and B460_RS09720 and B460_RS14945

Boundary reactions, cytosol, leaves the system: 4-Hydroxy-benzyl alcohol; 5-deoxyribose; 5-Methylthio-D-ribose; S-Adenosyl-4-methylthio-2-oxobutanoate; Hydroquinone; Sodium; Biotin; 5-Deoxyadenosine; teichuronic acid (GlcA + GalNac, 45 repeating unit).

Boundary reactions, cytosol, both ways: 4,5-dihydroxy-2,3-pentanedione; Produced biomass; Peptidoglycan polymer (n-1 subunits); Sulfur.

Boundary reactions, extracellular space, both ways: 2-Oxobutanoate; 5-Aminosalicylic Acid (Mesalamine); 7-Aminoclonazepam; Acetate; N-Acetyl-5-Aminosalicylic Acid; Acetaldehyde; N-acetyl-D-glucosamine; N-Acetylisoniazid; N-acetylneuraminate; (R)-Acetoin; Adenine; Adenosine; Adenosylcobalamin; 2-Oxoglutarate; D-alanine; L-alanine; L-alanyl-L-aspartate; L-alanyl-L-glutamine; L-alanyl-L-glutamate; L-alanylglycine; L-alanyl-L-histidine; L-alanyl-L-leucine; L-alanyl-L-threonine; 7-Amino Nitrozepam; L-arabinose; Arbutin; L-arginine; Arsenobetaine; arsenite; arsenate; L-aspartate; Biotin; benzoate; Benzamide; calcium(2+); Cob(I)alamin; Cadmium; L-cysteinylglycine; Chloramphenicol; Choline; Choline sulfate; Citrate; Chloride; Carbon dioxide; Co2+; L-Carnitine; crotonobetaine; Cu2+; L-cysteine; Cytidine; Clonazepam; 2-deoxyadenosine; Deoxycytidine; Gemcitabine; 2,2-Difluorodeoxyuridine; Deoxyguanosine; Diacetyl; Deoxyinosine; 2-deoxy-D-ribose; Deoxyuridine; Ethanol; formaldehyde; Fe2+; Fe3+; Ferrichrome; Folate; Formate; D-Fructose; L-Fucose 1-phosphate; D-Glucose 6-phosphate; D-Galactose; galactitol; D-Glucosamine; gamma-butyrobetaine; D-glucose; D-gluconate; L-glutamine; L-glutamate; Glycine; Glycyl-L-asparagine; Glycyl-L-aspartate; glycine betaine; Glycerol; Glycerol 3-phosphate; Gly-Cys; Glycyl-L-glutamine; Glycyl-L-glutamate; Glycylleucine; Glycyl-L-methionine; Glycylphenylalanine; Glycylproline; Glycyl-L-tyrosine; proton; Water; Hydrogen sulfide; Hg2+; L-histidine; L-isoleucine; Inosine; Isoniazid; potassium; D-lactate; L-lactate; Lactose; L-leucine; L-lysine; L-malate; Maltose; Maltohexaose; maltotriose; D-Mannose; D-Mannose 6-phosphate; methanol; D-Methionine; L-methionine; L-methionyl-L-alanine; L-methionine-R-sulfoxide; L-Methionine Sulfoxide; magnesium; Mn2+; D-Mannitol; Menaquinone 7; Menaquinone 8; Sodium; Nicotinate; Nicotinamide; Nitrosochloramphenicol; Ammonium; nickel; Nitrite; Nitrate; Nitrazepam, Benzalin, Neozepam; O2; Ornithine; Lead; Protoheme; hydrogenphosphate; Pimelate; (R)-Pantothenate; Diphosphate; L-proline; Putrescine; R406; R788 (Fostamatinib); D-ribose; Riboflavin; Salicin; D-glucitol; D-serine; L-serine.

Boundary reactions, extracellular space, both ways: Siroheme; sulfate; Spermidine; Succinate; Sucrose; Thiamin; Thymidine; trimethylamine; Trimethylamine N-oxide; Trehalose; uracil; Urea; Uridine; L-valine; Xanthine; Zinc.

Genes: B460_RS09585, B460_RS13350, B460_RS12005, B460_RS10295, B460_RS10970, B460_RS11915, B460_RS17350, B460_RS09775, B460_RS06075, B460_RS09690, B460_RS13345, B460_RS14215, B460_RS07895, B460_RS05620, B460_RS06040, B460_RS10300, B460_RS11415, B460_RS11295, B460_RS10965, B460_RS17375, B460_RS17355, B460_RS10865, B460_RS17370, B460_RS15010, B460_RS10210, B460_RS05625, B460_RS15070, B460_RS15045, B460_RS14950, B460_RS11705, B460_RS14940, B460_RS12145, B460_RS0102970, B460_RS06240, B460_RS06420, B460_RS14955, B460_RS15060, B460_RS13320, B460_RS11360, B460_RS06105, B460_RS06410, B460_RS15000, B460_RS14980, B460_RS14995, B460_RS15015, B460_RS14960, B460_RS14910, B460_RS06415, B460_RS11410, B460_RS15025, B460_RS15055, B460_RS06370, B460_RS15080, B460_RS11575, B460_RS14330, B460_RS09600, B460_RS09640, B460_RS15065, B460_RS11630, B460_RS06445, B460_RS14985, B460_RS15035, B460_RS15005, B460_RS15050, B460_RS06750, B460_RS11240, B460_RS17730, B460_RS10205, B460_RS15020, B460_RS09710, B460_RS17420, B460_RS15030, B460_RS11715, B460_RS10775, B460_RS05615, B460_RS09205, B460_RS11820, B460_RS14990, B460_RS09725, B460_RS17390, B460_RS13325, B460_RS06360, B460_RS11890, B460_RS06450, B460_RS11910, B460_RS09890, B460_RS17345, B460_RS11635, B460_RS09155, B460_RS11895, B460_RS12290, B460_RS12085, B460_RS09490, B460_RS09805, B460_RS13330, B460_RS06200, B460_RS09210, B460_RS15040, B460_RS14915, B460_RS08440, B460_RS15075, B460_RS09855, B460_RS09685, B460_RS11290, B460_RS06430, B460_RS17445, B460_RS06435, B460_RS10790, B460_RS17340, B460_RS17450, B460_RS09720, B460_RS14945

Subsystem: Exchange/demand reaction